# Cardiolipin Biosynthesis CL(14:1(9Z)/18:1(9Z)/18:1(9Z)/22:1(9Z)) (SMP0010489, PW011347)

Organism: Saccharomyces cerevisiae
Category: Metabolite Pathway / Metabolic

## Summary
The biosynthesis of cardiolipin (CL) begins in the endoplasmic reticulum. Glycerone phosphate interacts with an NADPH resulting in the release of NADP and glycerol 3-phosphate. Glycerol 3-phosphate reacts with glycerol-3-phosphate O-acyltransferase resulting in the release of 1-acyl-sn-glycerol 3-phosphate (lysophosphatidic acid or LysoPA). The resulting compound reacts with an acyl-CoA via lysophosphatidate acyltransferase, resulting in the release of a phosphatidic acid (PA or 1,2-diacyl-sn-glycerol 3-phosphate). Phosphatidic acid is transported to the mitochondrial outer membrane. Once in, it gets transported into the mitochondrial inner membrane. The phosphatidic acid reacts with cytidine triphosphate through a phosphatidate cytidyltransferase resulting in the release of a CDP-diacylglycerol (CDP-DG). The resulting compound reacts with a glycerol 3-phosphate through a CDP-diacylglycerol-glycerol-3-phosphate 3-phosphatidyltransferase resulting in the release of cytidine monophosphate and phosphatidylglycerophosphate (PGP). PGP reacts with phosphatidylglycerophosphatase GEP4 resulting in the release of phosphatidylglycerol (PG). PG reacts with a CDP-DG through a cardiolipin synthase resulting in the release of CL and cytidine monophosphate. Cardiolipin remodelling begins with the removal of an acyl chain to form 1-monolysocardiolipin (1-MLCL) via the lipase Cld1p. This is followed by the enzyme Taz1p transferring an acyl chain from a phospholipid (e.g. phosphatidylcholine) to reform cardiolipin.

## Reactions and transport
1. Hydrogen Ion + Glycerone phosphate + NADPH => NADP + Glycerol 3-phosphate
2. (2E)-Hexadecenoyl-CoA + Glycerol 3-phosphate => Coenzyme A + 1-palmitoylglycerol 3-phosphate; catalysed by Glycerol-3-phosphate O-acyltransferase (GPT2, SCT1)
3. Palmityl-CoA + 1-palmitoylglycerol 3-phosphate => Coenzyme A + PA(14:1(9Z)/18:1(9Z)); catalysed by oleoyl-CoA: lysophosphatidate acyltransferase (LOA1, ALE1, TGL4, SLC1, TGL5)
4. Transport: PA(14:1(9Z)/18:1(9Z)) [Endoplasmic Reticulum] => PA(14:1(9Z)/18:1(9Z)) [Mitochondrial Outer Membrane]; transporter: ERMES COMPLEX (MMM1, MDM12, MDM10, MDM34)
5. Transport: PA(14:1(9Z)/18:1(9Z)) [Mitochondrial Outer Membrane] => PA(14:1(9Z)/18:1(9Z)) [Inner Membrane]; transporter: Ups1/Mdm35p heterodimer (UPS1, MDM35)
6. Cytidine triphosphate + PA(14:1(9Z)/18:1(9Z)) + Hydrogen Ion => CDP-DG(14:1(9Z)/18:1(9Z)) + Pyrophosphate; catalysed by Phosphatidate cytidylyltransferase (CDS1, TAM41); EC 2.7.7.41
7. CDP-DG(14:1(9Z)/18:1(9Z)) + Glycerol 3-phosphate => Cytidine monophosphate + PGP(14:1(9Z)/18:1(9Z)) + Hydrogen Ion; catalysed by CDP-diacylglycerol--glycerol-3-phosphate 3-phosphatidyltransferase (PGS1); EC 2.7.8.5
8. Water + PGP(14:1(9Z)/18:1(9Z)) => PG(14:1(9Z)/18:1(9Z)) + Phosphate; catalysed by Phosphatidylglycerophosphatase GEP4, mitochondrial (GEP4); EC 3.1.3.27
9. CDP-DG(18:1(9Z)/22:1(9Z)) + PG(14:1(9Z)/18:1(9Z)) => Cytidine monophosphate + CL(14:1(9Z)/18:1(9Z)/18:1(9Z)/22:1(9Z)) + Hydrogen Ion; catalysed by Cardiolipin synthase (CMP-forming) (CRD1); EC 2.7.8.41
10. CL(14:1(9Z)/18:1(9Z)/18:1(9Z)/22:1(9Z)) => CL(14:1(9Z)/18:1(9Z)/18:1(9Z)/22:1(9Z)) (the change is not specified)
11. CL(14:1(9Z)/18:1(9Z)/18:1(9Z)/22:1(9Z)) => 1-MLCL(0:0/16:0/16:0/16:0); catalysed by lipase Cldp1 (CENPK1137D_3078)
12. 1-MLCL(0:0/16:0/16:0/16:0) => 2-MLCL(16:0/16:0/16:0/0:0)
13. 2-MLCL(16:0/16:0/16:0/0:0) => 2-MLCL(16:0/16:0/16:0/0:0) (the change is not specified)
14. 2-MLCL(16:0/16:0/16:0/0:0) => CL(14:1(9Z)/18:1(9Z)/18:1(9Z)/22:1(9Z)); catalysed by transacylase Taz1p (CENPK1137D_1833)

## Proteins
Glycerol-3-phosphate O-acyltransferase 2 (GPT2, P36148); Glycerol-3-phosphate O-acyltransferase 1 (SCT1, P32784); acyl-CoA:lyso-phospholipid acyltransferase (ALE1, Q08548); Probable 1-acyl-sn-glycerol-3-phosphate acyltransferase (SLC1, P33333); Lipase 4 (TGL4, P36165); Lysophosphatidic acid:oleoyl-CoA acyltransferase 1 (LOA1, Q06508); Lipase 5 (TGL5, Q12043); CDP-diacylglycerol--glycerol-3-phosphate 3-phosphatidyltransferase (PGS1, P25578); Phosphatidate cytidylyltransferase, mitochondrial (TAM41, P53230); Phosphatidylglycerophosphatase GEP4, mitochondrial (GEP4, P38812); Protein UPS1, mitochondrial (UPS1, Q05776); Mitochondrial distribution and morphology protein 34 (MDM34, P53083); Phosphatidate cytidylyltransferase (CDS1, P38221); Mitochondrial distribution and morphology protein 35 (MDM35, O60200); Maintenance of mitochondrial morphology protein 1 (MMM1, P41800); Mitochondrial distribution and morphology protein 10 (MDM10, P18409); Mitochondrial distribution and morphology protein 12 (MDM12, Q92328); Cardiolipin synthase (CMP-forming) (CRD1, Q07560); lipase Cldp1 (CENPK1137D_3078, N1P9W4); transacylase Taz1p (CENPK1137D_1833, N1NWI7)

## Metabolites
(2E)-Hexadecenoyl-CoA; 1-MLCL(0:0/16:0/16:0/16:0); 1-palmitoylglycerol 3-phosphate; 2-MLCL(16:0/16:0/16:0/0:0); CDP-DG(14:1(9Z)/18:1(9Z)); CDP-DG(18:1(9Z)/22:1(9Z)); CL(14:1(9Z)/18:1(9Z)/18:1(9Z)/22:1(9Z)); Coenzyme A; Cytidine monophosphate; Cytidine triphosphate; Glycerol 3-phosphate; Glycerone phosphate; Hydrogen Ion; NADP; NADPH; PA(14:1(9Z)/18:1(9Z)); PG(14:1(9Z)/18:1(9Z)); PGP(14:1(9Z)/18:1(9Z)); Palmityl-CoA; Phosphate; Pyrophosphate; Water

## References
PMID 8196651, PMID 7961476, PMID 15210723, PMID 7476212, PMID 8789261, PMID 9169874, PMID 11544256, PMID 8196765, PMID 24374639, PMID 7608137, PMID 1332308, PMID 8972579, PMID 8203164